A KEGG organism pathway
Organism: Streptobacillus moniliformis (Prokaryotes > Bacteria > Fusobacteriota > Streptobacillus)
Genes are placed on KEGG's reference pathway by orthology. The organism may not use every step.
Only part of this genome's gene assignments is listed here.

## Reaction sequence 1
1) alpha-D-Glucose => alpha-D-Glucose 6-phosphate. ATP + alpha-D-Glucose <=> ADP + alpha-D-Glucose 6-phosphate (R01786, EC 2.7.1.2). Catalysed by glucokinase: Smon_0037.
2) alpha-D-Glucose 6-phosphate => D-Glucose 1-phosphate. D-Glucose 1-phosphate <=> alpha-D-Glucose 6-phosphate (R00959, EC 5.4.2.2). Catalysed by phosphoglucomutase: Smon_1378.
3) D-Glucose 1-phosphate => UDP-glucose. UTP + D-Glucose 1-phosphate <=> Diphosphate + UDP-glucose (R00289, EC 2.7.7.9). Catalysed by UTP--glucose-1-phosphate uridylyltransferase: Smon_0734.

## Reaction sequence 2
1) alpha-D-Galactose => alpha-D-Galactose 1-phosphate. ATP + alpha-D-Galactose <=> ADP + alpha-D-Galactose 1-phosphate (R01092, EC 2.7.1.6). Catalysed by galactokinase: Smon_0320.
2) alpha-D-Galactose 1-phosphate => UDP-alpha-D-galactose. UDP-glucose + alpha-D-Galactose 1-phosphate <=> D-Glucose 1-phosphate + UDP-alpha-D-galactose (R00955, EC 2.7.7.12). Catalysed by UDPglucose--hexose-1-phosphate uridylyltransferase: Smon_0323.

## Reaction sequence 3 (genes listed for only part of it)
1) D-Fructose 6-phosphate => D-Glucosamine 6-phosphate. Reaction R00768.
2) D-Glucosamine 6-phosphate => alpha-D-Glucosamine 1-phosphate. alpha-D-Glucosamine 1-phosphate <=> D-Glucosamine 6-phosphate (R02060, EC 5.4.2.10). Catalysed by phosphoglucosamine mutase: Smon_0586.
3) alpha-D-Glucosamine 1-phosphate => N-Acetyl-alpha-D-glucosamine 1-phosphate. Acetyl-CoA + alpha-D-Glucosamine 1-phosphate <=> CoA + N-Acetyl-alpha-D-glucosamine 1-phosphate (R05332, EC 2.3.1.157). Catalysed by bifunctional UDP-N-acetylglucosamine pyrophosphorylase / glucosamine-1-phosphate N-acetyltransferase: Smon_1438.
4) N-Acetyl-alpha-D-glucosamine 1-phosphate => UDP-N-acetyl-alpha-D-glucosamine. UTP + N-Acetyl-alpha-D-glucosamine 1-phosphate <=> Diphosphate + UDP-N-acetyl-alpha-D-glucosamine (R00416, EC 2.7.7.23). Catalysed by bifunctional UDP-N-acetylglucosamine pyrophosphorylase / glucosamine-1-phosphate N-acetyltransferase: Smon_1438.
5) UDP-N-acetyl-alpha-D-glucosamine => UDP-N-acetyl-3-(1-carboxyvinyl)-D-glucosamine. Phosphoenolpyruvate + UDP-N-acetyl-alpha-D-glucosamine <=> UDP-N-acetyl-3-(1-carboxyvinyl)-D-glucosamine + Orthophosphate (R00660, EC 2.5.1.7). Catalysed by UDP-N-acetylglucosamine 1-carboxyvinyltransferase: Smon_0361.
6) UDP-N-acetyl-3-(1-carboxyvinyl)-D-glucosamine => UDP-N-acetylmuramate. UDP-N-acetylmuramate + NAD+ <=> UDP-N-acetyl-3-(1-carboxyvinyl)-D-glucosamine + NADH + H+ (R03191, EC 1.3.1.98). Catalysed by UDP-N-acetylmuramate dehydrogenase: Smon_0090. Alternatively: UDP-N-acetylmuramate + NADP+ <=> UDP-N-acetyl-3-(1-carboxyvinyl)-D-glucosamine + NADPH + H+ (R03192, EC 1.3.1.98). Catalysed by UDP-N-acetylmuramate dehydrogenase: Smon_0090.

## Further reactions
- D-Fructose 6-phosphate <=> D-Mannose 6-phosphate. D-Mannose 6-phosphate <=> D-Fructose 6-phosphate (R00772, EC 5.3.1.8). Catalysed by mannose-6-phosphate isomerase: Smon_1327.
- UDP-glucose <=> UDP-alpha-D-galactose (R00291, EC 5.1.3.2). Catalysed by UDP-glucose 4-epimerase: Smon_0322.
- D-Glucose 1-phosphate => ADP-glucose. ATP + D-Glucose 1-phosphate <=> Diphosphate + ADP-glucose (R00948, EC 2.7.7.27). Catalysed by glucose-1-phosphate adenylyltransferase: Smon_0782.
- alpha-D-Glucose 6-phosphate <=> D-Fructose 6-phosphate (R13199, EC 5.3.1.9). Catalysed by glucose-6-phosphate isomerase: Smon_1295.

This pathway is Biosynthesis of nucleotide sugars - Streptobacillus moniliformis.
KEGG pathway smf01250
Class: Pathway map

## Modules complete in this genome
- UDP-Glc biosynthesis, Glc => UDP-Glc (M00549)
- UDP-Gal biosynthesis, Gal => UDP-Gal (M00554)
